One subsystem of AGORA2 Clostridium perfringens NCTC 8239, a genome-scale metabolic model of Clostridium perfringens NCTC 8239, version 2.01: 10 reactions and 13 genes.

1. acyl-carrier protein synthase, EC 2.7.8.7
   apoprotein + CoA -> acyl carrier protein + H+ + adenosine 3,5-bismonophosphate(4-)  (cytosol)
   Genes: AC7_RS05940 or (AC7_RS01120 or WP_003470565.1)

2. Pantothenate Kinase, EC 2.7.1.33
   ATP + (R)-Pantothenate -> D-4-Phosphopantothenate + ADP + H+  (cytosol)
   Genes: AC7_RS13985

3. Phosphopantothenate-Cysteine Ligase, EC 6.3.2.-, 6.3.2.5
   D-4-Phosphopantothenate + ATP + L-cysteine -> N-((R)-4-Phosphopantothenoyl)-L-cysteine + AMP + H+ + Diphosphate  (cytosol)
   Genes: AC7_RS08010

4. Phosphopantothenoylcysteine Decarboxylase, EC 4.1.1.36
   N-((R)-4-Phosphopantothenoyl)-L-cysteine + H+ -> CO2 + Pantetheine 4-phosphate  (cytosol)
   Genes: (WP_003471651.1 or AC7_RS08010) and AC7_RS08010

5. Phosphopantetheine Adenylyltransferase (Ec 2.7.7.3)
   ATP + H+ + Pantetheine 4-phosphate -> Dephospho-CoA + Diphosphate  (cytosol)
   Genes: coaD or AC7_RS07925

6. Dephospho Coenzyme A Kinase, EC 2.7.1.24
   ATP + Dephospho-CoA -> ADP + CoA + H+  (cytosol)
   Genes: WP_003455198.1 or AC7_RS01030

7. (R)-4-Phosphopantothenate:L-Cysteine Ligase Ec:6.3.2.5
   D-4-Phosphopantothenate + CTP + L-cysteine -> N-((R)-4-Phosphopantothenoyl)-L-cysteine + CMP + H+ + Diphosphate  (cytosol)
   Genes: AC7_RS08010

8. 2 dehydropantoate formaldehyde lyase 3 methyl 2 oxobutanoate forming
   2-Dehydropantoate <-> 3-methyl-2-oxobutanoate + formaldehyde  (cytosol)
   Genes: AC7_RS08730

9. 3-methyl-2-oxobutanoate hydroxymethyltransferase, EC 2.1.2.11
   3-methyl-2-oxobutanoate + H2O + 5,10-Methylenetetrahydrofolate -> 2-Dehydropantoate + 5,6,7,8-Tetrahydrofolate  (cytosol)
   Genes: AC7_RS08730

10. 2 dehydropantoate 2 reductase, EC 1.1.1.169
   2-Dehydropantoate + H+ + NADPH <-> NADP+ + (R)-Pantoate  (cytosol)
   Genes: (AC7_RS04555 or WP_003461398.1) or (WP_003461398.1 or AC7_RS04555)

Subsystem: CoA synthesis